# De Novo Triacylglycerol Biosynthesis TG(a-21:0/16:0/14:0) (SMP0038013, PW038917)

Organism: Homo sapiens
Category: Metabolic

## Summary
A triglyceride (TG, triacylglycerol, TAG, or triacylglyceride) is an ester derived from glycerol and three fatty acids. Triglycerides are the main constituents of body fat in humans and other animals, as well as vegetable fat. They are also present in the blood to enable the bidirectional transference of adipose fat and blood glucose from the liver, and are a major component of human skin oils. (Wikipedia) De novo biosynthesis of triglycerides is also known as the phosphatidic acid pathway, and it is mainly associated with the liver and adipose tissue. All membrane-localized enzymes are coloured dark green in the image. First, dihydroxyacetone phosphate (or glycerone phosphate) from glycolysis is used by the cytosolic enzyme glycerol-3-phosphate dehydrogenase [NAD(+)] to synthesize sn-glycerol 3-phosphate. Second, the mitochondrial outer membrane enzyme glycerol-3-phosphate acyltransferase esterifies an acyl-group to the sn-1 position of sn-glycerol 3-phosphate to form 1-acyl-sn-glycerol 3-phosphate (lysophosphatidic acid or LPA). The next three steps are localized to the endoplasmic reticulum membrane. The enzyme 1-acyl-sn-glycerol-3-phosphate acyltransferase converts LPA into phosphatidic acid (1,2-diacyl-sn-glycerol 3-phosphate) by esterifying an acyl-group to the sn-2 position of the glycerol backbone. Next, magnesium-dependent phosphatidate phosphatase catalyzes the conversion of phosphatidic acid into diacylglycerol. Last, the enzyme diacylglycerol O-acyltransferase synthesizes triacylglycerol from diacylglycerol and a fatty acyl-CoA.

## Reactions
1. NADH + Dihydroxyacetone phosphate + Hydrogen Ion => NAD + Glycerol 3-phosphate; catalysed by Glycerol-3-phosphate dehydrogenase [NAD(+)], cytoplasmic (GPD1)
2. Anteisoheneicosanoyl-CoA + Glycerol 3-phosphate => Coenzyme A + LPA(a-21:0/0:0); catalysed by Glycerol-3-phosphate acyltransferase 1, mitochondrial (GPAM)
3. Palmityl-CoA + LPA(a-21:0/0:0) => Coenzyme A + PA(a-21:0/16:0); catalysed by 1-acyl-sn-glycerol-3-phosphate acyltransferase alpha (AGPAT1)
4. Water + PA(a-21:0/16:0) => DG(a-21:0/16:0/0:0) + Phosphate; catalysed by Phosphatidate phosphatase LPIN1 (LPIN1)
5. DG(a-21:0/16:0/0:0) + Tetradecanoyl-CoA => Coenzyme A + TG(a-21:0/16:0/14:0); catalysed by Diacylglycerol O-acyltransferase 1 (DGAT1)

## Linked pathways
Glycolysis via Dihydroxyacetone phosphate

## Proteins
Glycerol-3-phosphate acyltransferase 1, mitochondrial (GPAM, Q9HCL2); Glycerol-3-phosphate dehydrogenase [NAD(+)], cytoplasmic (GPD1, P21695); 1-acyl-sn-glycerol-3-phosphate acyltransferase alpha (AGPAT1, Q99943); Diacylglycerol O-acyltransferase 1 (DGAT1, O75907); Phosphatidate phosphatase LPIN1 (LPIN1, Q14693)

## Metabolites
Anteisoheneicosanoyl-CoA; Coenzyme A; DG(a-21:0/16:0/0:0); Dihydroxyacetone phosphate; Glycerol 3-phosphate; Hydrogen Ion; LPA(a-21:0/0:0); NAD; NADH; PA(a-21:0/16:0); Palmityl-CoA; Phosphate; TG(a-21:0/16:0/14:0); Tetradecanoyl-CoA; Water

## References
PMID 18238778, PMID 21873652, PMID 16214399, PMID 8944226, PMID 24549054, PMID 7772607, PMID 14702039, PMID 17974005